One subsystem of EMBL GEMs Acidaminococcus intestini RyC MR95, a genome-scale metabolic model of Acidaminococcus intestini RyC MR95: 17 reactions and 20 genes.
The model file names no subsystems; reactions are grouped by the subsystem or pathway that their identifiers have in BiGG, VMH, KEGG or MetaCyc, so a group may be only a fragment of its pathway.

- Ethanol + Nicotinamide adenine dinucleotide phosphate ⇌ Acetaldehyde + H+ + Nicotinamide adenine dinucleotide phosphate - reduced in the cytosol. Alcohol dehydrogenase (ethanol, NADP) (EC 1.1.1.1, 1.1.1.184, 1.1.1.2), encoded by WP_009014886.1 or NQ562_RS00740.
- D-Glycerate 2-phosphate ⇌ H2O + Phosphoenolpyruvate in the cytosol. Enolase (EC 4.2.1.11), encoded by eno.
- ADP + H+ + Phosphoenolpyruvate → ATP + Pyruvate in the cytosol. Pyruvate kinase (EC 2.7.1.40), encoded by pyk.
- L-Lactate + Nicotinamide adenine dinucleotide ⇌ H+ + Nicotinamide adenine dinucleotide - reduced + Pyruvate in the cytosol. L-lactate dehydrogenase (EC 1.1.1.27), encoded by NQ562_RS07270 or NQ562_RS10615.
- ATP + H2O + Pyruvate → AMP + 2 H+ + Phosphoenolpyruvate + Phosphate in the cytosol. Phosphoenolpyruvate synthase (EC 2.7.9.2), encoded by ppsA.
- GTP + Oxaloacetate → CO2 + GDP + Phosphoenolpyruvate in the cytosol. PEPCK re (EC 4.1.1.32), encoded by pckA.
- D-Glycerate 2-phosphate ⇌ 3-Phospho-D-glycerate in the cytosol. Phosphoglycerate mutase (EC 5.4.2.12), encoded by WP_009014714.1 or NQ562_RS02745 or gpmI or NQ562_RS08125.
- 3-Phospho-D-glycerate + ATP ⇌ 3-Phospho-D-glyceroyl phosphate + ADP in the cytosol. Phosphoglycerate kinase (EC 2.7.2.3), encoded by tpiA.
- Glyceraldehyde 3-phosphate + Nicotinamide adenine dinucleotide + Phosphate ⇌ 3-Phospho-D-glyceroyl phosphate + H+ + Nicotinamide adenine dinucleotide - reduced in the cytosol. Glyceraldehyde-3-phosphate dehydrogenase (EC 1.2.1.59), encoded by gap.
- 3-Phospho-D-glyceroyl phosphate + H+ + Nicotinamide adenine dinucleotide phosphate - reduced → Glyceraldehyde 3-phosphate + Nicotinamide adenine dinucleotide phosphate + Phosphate in the cytosol. Glyceraldehyde-3-phosphate dehydrogenase (NAD(P)+) (phosphorylating) (EC 1.2.1.59), encoded by gap.
- D-Fructose 1,6-bisphosphate ⇌ Dihydroxyacetone phosphate + Glyceraldehyde 3-phosphate in the cytosol. Fructose-bisphosphate aldolase (EC 4.1.2.13), encoded by fba.
- Dihydroxyacetone phosphate ⇌ Glyceraldehyde 3-phosphate in the cytosol. Triose-phosphate isomerase (EC 5.3.1.1), encoded by tpiA.
- D-Fructose 1,6-bisphosphate + H2O → D-Fructose 6-phosphate + Phosphate in the cytosol. Fructose-bisphosphatase (EC 3.1.3.11), encoded by glpX.
- ATP + D-Fructose 6-phosphate → ADP + D-Fructose 1,6-bisphosphate + H+ in the cytosol. Phosphofructokinase (EC 2.7.1.11), encoded by NQ562_RS09690.
- D-Glucose 6-phosphate ⇌ D-Fructose 6-phosphate in the cytosol. Glucose-6-phosphate isomerase (EC 5.3.1.9), encoded by NQ562_RS08985.
- D-Glucose 6-phosphate + H2O → D-Glucose + Phosphate in the cytosol. Glucose-6-phosphate phosphatase (EC 3.1.3.9), encoded by NQ562_RS01745.
- ATP + D-Glucose → ADP + D-Glucose 6-phosphate + H+ in the cytosol. Hexokinase (D-glucose:ATP) (EC 2.7.1.2), encoded by NQ562_RS02010.

Subsystem: Glycolysis / Gluconeogenesis